One subsystem of EMBL GEMs Cryptobacterium curtum DSM 15641, a genome-scale metabolic model of Cryptobacterium curtum DSM 15641: 13 reactions and 11 genes.
The model file names no subsystems; reactions are grouped by the subsystem or pathway that their identifiers have in BiGG, VMH, KEGG or MetaCyc, so a group may be only a fragment of its pathway.

1. Aspartate kinase, EC 2.7.2.4
   L-Aspartate + ATP <=> 4-Phospho-L-aspartate + ADP  (cytosol)
   Genes: WP_012802817.1

2. Aspartate-semialdehyde dehydrogenase, EC 1.2.1.11
   L-Aspartate 4-semialdehyde + Nicotinamide adenine dinucleotide phosphate + Phosphate <=> 4-Phospho-L-aspartate + H+ + Nicotinamide adenine dinucleotide phosphate - reduced  (cytosol)
   Genes: WP_012802821.1

3. L-allo-threonine dehydrogenase, EC 1.1.1.381
   L-Allo-threonine + Nicotinamide adenine dinucleotide phosphate <=> L-2-Amino-3-oxobutanoate + H+ + Nicotinamide adenine dinucleotide phosphate - reduced  (cytosol)
   Genes: WP_012803450.1

4. Homoserine dehydrogenase (NADPH), EC 1.1.1.3
   L-Homoserine + Nicotinamide adenine dinucleotide phosphate <=> L-Aspartate 4-semialdehyde + H+ + Nicotinamide adenine dinucleotide phosphate - reduced  (cytosol)
   Genes: WP_012802588.1

5. Dihydrodipicolinate synthase
   L-Aspartate 4-semialdehyde + Pyruvate => 2,3-Dihydrodipicolinate + H+ + 2 H2O  (cytosol)
   Genes: WP_012803070.1 or WP_012803149.1

6. Dihydrodipicolinate reductase (NADPH), EC 1.3.1.26
   2,3-Dihydrodipicolinate + H+ + Nicotinamide adenine dinucleotide phosphate - reduced => Nicotinamide adenine dinucleotide phosphate + 2,3,4,5-Tetrahydrodipicolinate  (cytosol)
   Genes: WP_012803151.1

7. Tetrahydrodipicolinate succinylase, EC 2.3.1.117
   H2O + Succinyl-CoA + 2,3,4,5-Tetrahydrodipicolinate => Coenzyme A + N-Succinyl-2-L-amino-6-oxoheptanedioate  (cytosol)

8. Succinyldiaminopimelate transaminase, EC 2.6.1.17
   2-Oxoglutarate + N-Succinyl-LL-2,6-diaminoheptanedioate <=> L-Glutamate + N-Succinyl-2-L-amino-6-oxoheptanedioate  (cytosol)

9. Homoserine kinase, EC 2.7.1.39
   ATP + L-Homoserine => ADP + H+ + O-Phospho-L-homoserine  (cytosol)

10. Threonine synthase, EC 4.2.3.1
   H2O + O-Phospho-L-homoserine => Phosphate + L-Threonine  (cytosol)
   Genes: WP_015778845.1

11. Succinyl-diaminopimelate desuccinylase, EC 3.5.1.18
   H2O + N-Succinyl-LL-2,6-diaminoheptanedioate => LL-2,6-Diaminoheptanedioate + Succinate  (cytosol)
   Genes: WP_012803426.1 or WP_083771561.1

12. Diaminopimelate epimerase, EC 5.1.1.7
   LL-2,6-Diaminoheptanedioate <=> Meso-2,6-Diaminoheptanedioate  (cytosol)

13. Diaminopimelate decarboxylase, EC 4.1.1.20
   Meso-2,6-Diaminoheptanedioate + H+ => CO2 + L-Lysine  (cytosol)
   Genes: WP_012802587.1

Subsystem: Threonine and Lysine Metabolism